palmitoleate biosynthesis II (plants and bacteria) in an organism or community that the file does not name
Subsystem of GCA_010669225.1 (dienerlab/2026_strain_course), a genome-scale metabolic model of an organism or community that the file does not name. It holds 6 reactions and 3 genes.

1. Dodecanoyl-[acyl-carrier-protein] hydrolase, EC 3.1.2.21
   H2O + Dodecanoyl-ACP => H+ + ACP + ddca  (cytosol)
   Genes: CP048627_1_1509 or CP048627_1_1670 or CP048627_1_255
   KEGG R04014; MetaNetX MNXR108591

2. fatty-acyl-ACP hydrolase, EC 3.1.2.14
   H2O + Decanoyl-ACP => H+ + ACP + Decanoate  (cytosol)
   KEGG R08158; MetaNetX MNXR111735

3. fatty-acyl-ACP hydrolase, EC 3.1.2.14
   H2O + Myristoyl-ACP => H+ + ACP + Myristic acid  (cytosol)
   KEGG R08159; MetaNetX MNXR111736

4. fatty-acyl-ACP hydrolase, EC 3.1.2.14
   H2O + Octanoyl-ACP => H+ + ACP + octanoate  (cytosol)
   KEGG R08157; MetaNetX MNXR111734

5. fatty-acyl-ACP hydrolase, EC 3.1.2.14
   H2O + Octadecanoyl-ACP => H+ + ACP + ocdca  (cytosol)

6. RXN-9548, EC 3.1.2.14
   H2O + Stearoyl-[acyl-carrier protein] => H+ + ACP + ocdca  (cytosol)